Transport, Outer Membrane in an organism or community that the file does not name
Subsystem of SRR9220588.asm1 (Gibbons-Lab/2021_microbiome_course_data), a genome-scale metabolic model of an organism or community that the file does not name. It holds 86 reactions and 27 genes.
The model file names no subsystems; reactions are grouped by the subsystem or pathway that their identifiers have in BiGG, VMH, KEGG or MetaCyc, so a group may be only a fragment of its pathway.

1. 1,4-alpha-D-glucan transport via diffusion (extracellular to periplasm) irreversible, EC 2.4.1.161
   1,4-alpha-D-glucan [extracellular space] → 1,4-alpha-D-glucan [periplasm]
   Genes: k141_213_12

2. 2 5 diketo D gluconate transport via diffusion  extracellular to periplasm
   2,5-diketo-D-gluconate [extracellular space] ⇌ 2,5-diketo-D-gluconate [periplasm]

3. 3-methylbutanoic acid transport via diffusion (extracellular to periplasm)
   3-Methylbutanoic acid [extracellular space] ⇌ 3-Methylbutanoic acid [periplasm]

4. 3OXOADPt LPAREN ex RPAREN
   3-Oxoadipate [extracellular space] ⇌ 3-Oxoadipate [periplasm]

5. P-aminobenzoyl glutamate transport via diffusion (extracellular to periplasm)
   4-aminobenzoyl-glutamate [extracellular space] ⇌ 4-aminobenzoyl-glutamate [periplasm]
   Genes: k141_128_25 or k141_19_21 or k141_225_1 or k141_227_20

6. 6 acetylthiohexanoic acid transport via diffusion  extracellular to periplasm
   6 acetylthiohexanoic acid [extracellular space] → 6 acetylthiohexanoic acid [periplasm]

7. N-acetylneuraminate transport via diffusion (extracellular to periplasm)
   N-Acetylneuraminate [extracellular space] ⇌ N-Acetylneuraminate [periplasm]
   Genes: k141_128_25 or k141_172_1 or k141_19_21

8. Adenosine transport via diffusion (extracellular to periplasm)
   Adenosine [extracellular space] ⇌ Adenosine [periplasm]
   Genes: k141_242_2

9. Ai2 transport, outer membrane
   (2R,4S)-2-methyl-2,3,3,4-tetrahydroxytetrahydrofuran [extracellular space] ⇌ (2R,4S)-2-methyl-2,3,3,4-tetrahydroxytetrahydrofuran [periplasm]
   Genes: k141_128_25 or k141_19_21 or k141_225_1 or k141_227_20

10. L Alaninylhistidine transport via diffusion  extracellular to periplasm
   L alaninylhistidine [extracellular space] ⇌ L alaninylhistidine [periplasm]

11. L Alaninylleucine transport via diffusion  extracellular to periplasm
   L alaninylleucine [extracellular space] ⇌ L alaninylleucine [periplasm]

12. L Alaninylthreonine transport via diffusion  extracellular to periplasm
   L alaninylthreonine [extracellular space] ⇌ L alaninylthreonine [periplasm]

13. L Alaninyltryptophan transport via diffusion  extracellular to periplasm
   L alaninyltryptophan [extracellular space] ⇌ L alaninyltryptophan [periplasm]

14. Ampicilin transport  extracellular
   Ampicillin [extracellular space] ⇌ Ampicillin [periplasm]

15. Arsenate transporter (extracellular to periplasm)
   Arsenate [extracellular space] ⇌ Arsenate [periplasm]

16. Benzoate transport via diffusion (extracellular to periplasm)
   Benzoate [extracellular space] ⇌ Benzoate [periplasm]

17. L Carnosine transport via diffusion  extracellular to periplasm
   L-Carnosine [extracellular space] ⇌ L-Carnosine [periplasm]

18. Chloramphenicol transport via TolC system
   Chloramphenicol [periplasm] + H+ [periplasm] → Chloramphenicol [extracellular space] + H+ [cytosol]
   Genes: (k141_132_11 and k141_244_17 and k141_43_41) or (k141_244_17 and k141_244_18 and k141_42_10) or (k141_244_17 and k141_244_18 and k141_43_41) or (k141_49_28 and k141_49_29 and k141_49_30)

19. Co transport via diffusion (extracellular to periplasm)
   Carbon monoxide [extracellular space] ⇌ Carbon monoxide [periplasm]
   Genes: none (spontaneous)

20. Coprogen transport via ton system (extracellular)
   Coprogen [extracellular space] + H+ [periplasm] → Coprogen [periplasm] + H+ [cytosol]
   Genes: (k141_122_18 and k141_122_19 and k141_173_8) or (k141_122_18 and k141_122_19 and k141_173_8 and k141_197_42)

21. Creatine transport via diffusion  extracellular to periplasm
   Creatine cytosol [extracellular space] ⇌ Creatine cytosol [periplasm]

22. Cupper transport via ton system  extracellular
   Copper [extracellular space] + H+ [periplasm] → Copper [periplasm] + H+ [cytosol]
   Genes: k141_122_18 and k141_122_19

23. Deoxyadenosine transport via diffusion (extracellular to periplasm)
   Deoxyadenosine [extracellular space] ⇌ Deoxyadenosine [periplasm]
   Genes: k141_242_2

24. Deoxycytidine transport via diffusion (extracellular to periplasm)
   Deoxycytidine [extracellular space] ⇌ Deoxycytidine [periplasm]
   Genes: k141_242_2

25. Fatty acid (dodecanoate) transport via facilitated irreversible diffusion (extracellular to periplasm)
   Dodecanoate (n-C12:0) [extracellular space] → Dodecanoate (n-C12:0) [periplasm]
   Genes: k141_77_92

26. D ornithine transport via diffusion  extracellular to periplasm
   D-Ornithine [extracellular space] ⇌ D-Ornithine [periplasm]

27. Doxorubicin transport via TolC system
   Doxorubicin [periplasm] + H+ [periplasm] → Doxorubicin [extracellular space] + H+ [cytosol]
   Genes: (k141_132_11 and k141_244_17 and k141_43_41) or (k141_244_17 and k141_244_18 and k141_43_41)

28. Deoxyuridine transport via diffusion (extracellular to periplasm)
   Deoxyuridine [extracellular space] ⇌ Deoxyuridine [periplasm]
   Genes: k141_242_2

29. D valine transport via diffusion  extracellular to periplasm
   D Valine [extracellular space] ⇌ D Valine [periplasm]

30. FAD transport, outer membrane
   FAD [periplasm] ⇌ FAD [extracellular space]
   Genes: k141_128_25 or k141_19_21 or k141_225_1 or k141_227_20

31. Ferric-dicitrate transport via ton system (extracellular)
   Fe(III)dicitrate [extracellular space] + H+ [periplasm] → Fe(III)dicitrate [periplasm] + H+ [cytosol]
   Genes: (k141_122_18 and k141_122_19) or (k141_122_18 and k141_122_19 and k141_173_8) or (k141_122_18 and k141_122_19 and k141_234_6) or (k141_122_18 and k141_122_19 and k141_173_8 and k141_74_73)

32. Ferric 2,3-dihydroxybenzoylserine transport via ton system (extracellular)
   Ferric 2,3-dihydroxybenzoylserine [extracellular space] + H+ [periplasm] → Ferric 2,3-dihydroxybenzoylserine [periplasm] + H+ [cytosol]
   Genes: (k141_122_18 and k141_122_19 and k141_173_8) or (k141_122_18 and k141_122_19 and k141_173_8 and k141_199_22) or (k141_122_18 and k141_122_19 and k141_173_8 and k141_275_56)

33. Fe(III)hydroxamine transport via ton system (extracellular)
   Fe(III)hydroxamate [extracellular space] + H+ [periplasm] → Fe(III)hydroxamate [periplasm] + H+ [cytosol]
   Genes: (k141_122_18 and k141_122_19 and k141_173_8) or (k141_122_18 and k141_122_19 and k141_173_8 and k141_31_17)

34. Fe-enterobactin transport via ton system (extracellular)
   Fe-enterobactin [extracellular space] + H+ [periplasm] → Fe-enterobactin [periplasm] + H+ [cytosol]
   Genes: (k141_122_18 and k141_122_19 and k141_165_45) or (k141_122_18 and k141_122_19 and k141_173_8) or (k141_122_18 and k141_122_19 and k141_165_45 and k141_173_8)

35. Ferroxamine transport via ton system (extracellular)
   Generic ferrioxamine-Fe-III [extracellular space] + H+ [periplasm] → Generic ferrioxamine-Fe-III [periplasm] + H+ [cytosol]
   Genes: (k141_122_18 and k141_122_19 and k141_173_8) or (k141_122_18 and k141_122_19 and k141_31_17) or (k141_122_18 and k141_122_19 and k141_173_8 and k141_31_17)

36. FMN transport, outer membrane
   FMN C17H19N4O9P [periplasm] ⇌ FMN C17H19N4O9P [extracellular space]
   Genes: k141_128_25 or k141_19_21 or k141_225_1 or k141_227_20

37. Fusidic acid transport via TolC system
   Fusidic acid [periplasm] + H+ [periplasm] → Fusidic acid [extracellular space] + H+ [cytosol]
   Genes: (k141_132_11 and k141_244_17 and k141_43_41) or (k141_244_17 and k141_244_18 and k141_43_41)

38. L Glycinylglutamine transport via diffusion  extracellular to periplasm
   L glycinylglutamine [extracellular space] ⇌ L glycinylglutamine [periplasm]

39. L Histidinylglycine transport via diffusion  extracellular to periplasm
   L glycinylglutamate [extracellular space] ⇌ L glycinylglutamate [periplasm]

40. L Glycinylglycine transport via diffusion  extracellular to periplasm
   Glycylglycine [extracellular space] ⇌ Glycylglycine [periplasm]

41. L Glycinylmethionine transport via diffusion  extracellular to periplasm
   L Glycinylmethionine [extracellular space] ⇌ L Glycinylmethionine [periplasm]

42. L GlyPhe transport via diffusion  extracellular to periplasm
   Glycylphenylalanine [extracellular space] ⇌ Glycylphenylalanine [periplasm]

43. L Glycinylserine transport via diffusion  extracellular to periplasm
   L glycinylserine [extracellular space] ⇌ L glycinylserine [periplasm]

44. Guanine transport via diffusion (extracellular to periplasm)
   Guanine [extracellular space] ⇌ Guanine [periplasm]
   Genes: k141_242_2

45. S 3 Hydroxyacetylthio acid transport diffusion C40  extracellularperiplasm
   3 Hydroxy 4 acetylthiobutanoic acid [periplasm] ⇌ 3 Hydroxy 4 acetylthiobutanoic acid [extracellular space]

46. Hexadecanoate transport via facilitated irreversible diffusion (extracellular to periplasm)
   Hexadecanoate (n-C16:0) [extracellular space] → Hexadecanoate (n-C16:0) [periplasm]
   Genes: k141_77_92

47. Hexadecenoate transport via facilitated irreversible diffusion (extracellular to periplasm)
   Hexadecenoate (n-C16:1) [extracellular space] → Hexadecenoate (n-C16:1) [periplasm]
   Genes: k141_77_92

48. L Histidinylglycine transport via diffusion  extracellular to periplasm
   L histidinylglycine [extracellular space] ⇌ L histidinylglycine [periplasm]

49. L Histidinylhistidine transport via diffusion  extracellular to periplasm
   L histidinylhistidine [extracellular space] ⇌ L histidinylhistidine [periplasm]

50. 4-hydroxyphenylacetate transport via diffusion (extracellular to periplasm)
   4-Hydroxyphenylacetate [extracellular space] ⇌ 4-Hydroxyphenylacetate [periplasm]
   Genes: k141_128_25 or k141_19_21 or k141_225_1 or k141_227_20

51. Heptanoate transport via diffusion  extracellular to periplasm
   Heptanoate [extracellular space] → Heptanoate [periplasm]

52. Inosine transport via diffusion (extracellular to periplasm)
   Inosine [extracellular space] ⇌ Inosine [periplasm]
   Genes: k141_242_2

53. Leucylleucine transport via diffusion  extracellular to periplasm
   Leucylleucine [extracellular space] ⇌ Leucylleucine [periplasm]

54. Linoleic acid  n C182  transport periplasm
   Linoleic acid (all cis C18:2) n-6 [extracellular space] → Linoleic acid (all cis C18:2) n-6 [periplasm]

55. Maltohexaose transport via diffusion (extracellular to periplasm) irreversible
   Maltohexaose [extracellular space] → Maltohexaose [periplasm]
   Genes: k141_213_12

56. MaltopentaoseMaltotriose transport via diffusion (extracellular to periplasm) irreversible
   Maltopentaose [extracellular space] → Maltopentaose [periplasm]
   Genes: k141_213_12

57. Maltotriose transport via diffusion (extracellular to periplasm) irreversible
   Maltotriose [extracellular space] → Maltotriose [periplasm]
   Genes: k141_213_12

58. MaltotetraoseMaltotriose transport via diffusion (extracellular to periplasm) irreversible
   Maltotetraose [extracellular space] → Maltotetraose [periplasm]
   Genes: k141_213_12

59. MaltoseMaltotriose transport via diffusion (extracellular to periplasm) irreversible
   Maltose [extracellular space] → Maltose [periplasm]
   Genes: k141_213_12

60. 1-O-methyl-Beta-D-glucuronate via diffusion (extracellular)
   1-O-methyl-Beta-D-glucuronate [extracellular space] ⇌ 1-O-methyl-Beta-D-glucuronate [periplasm]
   Genes: k141_128_25 or k141_19_21 or k141_225_1 or k141_227_20

61. Myo-inositol phosphate transport via diffusion (extracellular to periplasm)
   Myo-Inositol hexakisphosphate [extracellular space] → Myo-Inositol hexakisphosphate [periplasm]

62. M xylene  outer membrane porin transport
   M-Xylene [extracellular space] ⇌ M-Xylene [periplasm]

63. Nonanoate transport via diffusion  extracellular to periplasm
   Nonanoate [extracellular space] → Nonanoate [periplasm]

64. Octadecanoate transport via facilitated irreversible diffusion (extracellular to periplasm)
   Octadecanoate (n-C18:0) [extracellular space] → Octadecanoate (n-C18:0) [periplasm]
   Genes: k141_77_92

65. Octadecenoate (n-C18:1) transport via facilitated irreversible diffusion (extracellular to periplasm)
   Octadecenoate (n-C18:1) [extracellular space] → Octadecenoate (n-C18:1) [periplasm]
   Genes: k141_77_92

66. Pentasulfonate transport via diffusion  extracellular to periplasm
   Pentanesulfonate [extracellular space] ⇌ Pentanesulfonate [periplasm]

67. 1  Phenyldecanoic acid transport via diffusion  extracellular to periplasm
   10 Phenyldecanoic acid [extracellular space] → 10 Phenyldecanoic acid [periplasm]

68. 7 Phenylheptanoic acid transport via diffusion  extracellular to periplasm
   7 Phenylheptanoic acid [extracellular space] → 7 Phenylheptanoic acid [periplasm]

69. 6 Phenylhexanoic transport via diffusion  extracellular to periplasm
   6 Phenylhexanoic acid [extracellular space] → 6 Phenylhexanoic acid [periplasm]

70. Heme ton dependend transport system  extracellular to periplasm
   H+ [periplasm] + Protoheme [extracellular space] → H+ [cytosol] + Protoheme [periplasm]
   Genes: k141_122_18 and k141_122_19 and k141_137_5

71. 9 Phenylnonanoic acid transport via diffusion  extracellular to periplasm
   9 Phenylnonanoic acid [extracellular space] → 9 Phenylnonanoic acid [periplasm]

72. 8 Phenyloctanoic acid transport via diffusion  extracellular to periplasm
   8 Phenyloctanoic acid [extracellular space] → 8 Phenyloctanoic acid [periplasm]

73. 5 Phenylvaleric acid transport via diffusion  extracellular to periplasm
   5 phenylvaleric acid [extracellular space] → 5 phenylvaleric acid [periplasm]

74. Pentanoate transport via diffusion (extracellular to periplasm)
   Pentanoate [extracellular space] ⇌ Pentanoate [periplasm]

75. 6E  Octadec 6 enoic acid transport via facilitated irreversible diffusion  extracellular to periplasm
   Petroselaidic acid [extracellular space] → Petroselaidic acid [periplasm]

76. P xylene  outer membrane porin transport
   P-methyltoluene [extracellular space] ⇌ P-methyltoluene [periplasm]

77. Salmochelin S4 Fe III transport via ton system extracellular
   H+ [periplasm] + Salmochelin-S4-Fe-III [extracellular space] → H+ [cytosol] + Salmochelin-S4-Fe-III [periplasm]
   Genes: (k141_122_18 and k141_122_19 and k141_165_45 and k141_173_8) or (k141_122_18 and k141_122_19 and k141_173_8 and k141_199_22)

78. Siroheme ton dependend transport system  extracellular to periplasm
   H+ [periplasm] + Siroheme [extracellular space] → H+ [cytosol] + Siroheme [periplasm]
   Genes: k141_122_18 and k141_122_19 and k141_137_5

79. Trinitrotoluene transport via diffusion  extracellular to periplasm  irreversible
   2 4 6 Trinitrotoluene [extracellular space] → 2 4 6 Trinitrotoluene [periplasm]

80. Tetradecanoate transport via facilitated irreversible diffusion (extracellular to periplasm)
   Tetradecanoate (n-C14:0) [extracellular space] → Tetradecanoate (n-C14:0) [periplasm]
   Genes: k141_77_92

81. Tetradecenoate transport via facilitated irreversible diffusion (extracellular to periplasm)
   Tetradecenoate (n-C14:1) [extracellular space] → Tetradecenoate (n-C14:1) [periplasm]
   Genes: k141_77_92

82. Tetracycline transport via TolC system
   H+ [periplasm] + Tetracycline [periplasm] → H+ [cytosol] + Tetracycline [extracellular space]
   Genes: (k141_132_11 and k141_244_17 and k141_43_41) or (k141_244_17 and k141_244_18 and k141_42_10) or (k141_244_17 and k141_244_18 and k141_43_41) or (k141_49_28 and k141_49_29 and k141_49_30)

83. Uridine transport via diffusion (extracellular to periplasm)
   Uridine [extracellular space] ⇌ Uridine [periplasm]
   Genes: k141_242_2

84. Vacenic acid  transport via  extracellular to periplasm
   Vaccenic acid [extracellular space] → Vaccenic acid [periplasm]

85. Novobiocin transport via diffusion (extracellular to periplasm)
   Novobiocin [extracellular space] ⇌ Novobiocin [periplasm]
   Genes: none (spontaneous)

86. Novobiocin transport via TolC system
   H+ [periplasm] + Novobiocin [periplasm] → H+ [cytosol] + Novobiocin [extracellular space]
   Genes: (k141_132_11 and k141_244_17 and k141_43_41) or (k141_244_17 and k141_244_18 and k141_43_41)

Genes: k141_213_12, k141_128_25, k141_19_21, k141_225_1, k141_227_20, k141_172_1, k141_242_2, k141_132_11, k141_244_17, k141_43_41, k141_244_18, k141_42_10, k141_49_28, k141_49_29, k141_49_30, k141_122_18, k141_122_19, k141_173_8, k141_197_42, k141_77_92, k141_234_6, k141_74_73, k141_199_22, k141_275_56, k141_31_17, k141_165_45, k141_137_5